A KEGG organism pathway
Organism: Listeria monocytogenes M7 (serotype 4a) (Prokaryotes > Bacteria > Bacilli > Listeria)
Derived from the reference map by orthology, which does not show that the pathway is active here.

Reaction sequence 1
1. D-Fructose 6-phosphate => D-Glucosamine 6-phosphate. L-Glutamine + D-Fructose 6-phosphate <=> L-Glutamate + D-Glucosamine 6-phosphate (R00768, EC 2.6.1.16). Catalysed by glutamine---fructose-6-phosphate transaminase (isomerizing): glmS (LMM7_0763).
2. D-Glucosamine 6-phosphate <=> alpha-D-Glucosamine 1-phosphate. alpha-D-Glucosamine 1-phosphate <=> D-Glucosamine 6-phosphate (R02060, EC 5.4.2.10). Catalysed by phosphoglucosamine mutase: glmM (LMM7_2220).
3. alpha-D-Glucosamine 1-phosphate => N-Acetyl-alpha-D-glucosamine 1-phosphate. Acetyl-CoA + alpha-D-Glucosamine 1-phosphate <=> CoA + N-Acetyl-alpha-D-glucosamine 1-phosphate (R05332, EC 2.3.1.157). Catalysed by bifunctional UDP-N-acetylglucosamine pyrophosphorylase / glucosamine-1-phosphate N-acetyltransferase: glmU (LMM7_0219).
4. N-Acetyl-alpha-D-glucosamine 1-phosphate => UDP-N-acetyl-alpha-D-glucosamine. UTP + N-Acetyl-alpha-D-glucosamine 1-phosphate <=> Diphosphate + UDP-N-acetyl-alpha-D-glucosamine (R00416, EC 2.7.7.23). Catalysed by bifunctional UDP-N-acetylglucosamine pyrophosphorylase / glucosamine-1-phosphate N-acetyltransferase: glmU.
5. UDP-N-acetyl-alpha-D-glucosamine => UDP-N-acetyl-3-(1-carboxyvinyl)-D-glucosamine. Phosphoenolpyruvate + UDP-N-acetyl-alpha-D-glucosamine <=> UDP-N-acetyl-3-(1-carboxyvinyl)-D-glucosamine + Orthophosphate (R00660, EC 2.5.1.7). Catalysed by UDP-N-acetylglucosamine 1-carboxyvinyltransferase: murA (LMM7_2568), murA (LMM7_2594).
6. UDP-N-acetyl-3-(1-carboxyvinyl)-D-glucosamine => UDP-N-acetylmuramate. UDP-N-acetylmuramate + NAD+ <=> UDP-N-acetyl-3-(1-carboxyvinyl)-D-glucosamine + NADH + H+ (R03191, EC 1.3.1.98). Catalysed by UDP-N-acetylmuramate dehydrogenase: murB (LMM7_1507). Alternatively: UDP-N-acetylmuramate + NADP+ <=> UDP-N-acetyl-3-(1-carboxyvinyl)-D-glucosamine + NADPH + H+ (R03192, EC 1.3.1.98). Catalysed by UDP-N-acetylmuramate dehydrogenase: murB.

Reaction sequence 2
1. alpha-D-Glucose => alpha-D-Glucose 6-phosphate. ATP + alpha-D-Glucose <=> ADP + alpha-D-Glucose 6-phosphate (R01786, EC 2.7.1.2). Catalysed by glucokinase: glk (LMM7_1424).
2. alpha-D-Glucose 6-phosphate <=> D-Glucose 1-phosphate. D-Glucose 1-phosphate <=> alpha-D-Glucose 6-phosphate (R00959, EC 5.4.2.2). Catalysed by phosphoglucomutase: pgm (LMM7_2517).
3. D-Glucose 1-phosphate <=> UDP-glucose. UTP + D-Glucose 1-phosphate <=> Diphosphate + UDP-glucose (R00289, EC 2.7.7.9). Catalysed by UTP--glucose-1-phosphate uridylyltransferase: galU (LMM7_1108).

Reaction sequence 3 (genes listed for only part of it)
1. D-Fructose 6-phosphate <=> D-Mannose 6-phosphate. D-Mannose 6-phosphate <=> D-Fructose 6-phosphate (R00772, EC 5.3.1.8). Catalysed by mannose-6-phosphate isomerase: manA (LMM7_2212).
2. D-Mannose 6-phosphate <=> D-Mannose 1-phosphate (R01818, EC 5.4.2.8). Catalysed by phosphomannomutase: cpsG (LMM7_0896).
3. D-Mannose 1-phosphate <=> GDP-mannose. Reaction R00885. No gene is listed for this step.

Further reactions
- N-Acetylmuramic acid 6-phosphate => N-Acetylmuramate. N-Acetylmuramic acid 6-phosphate + H2O <=> N-Acetylmuramate + Orthophosphate (R11785, EC 3.1.3.105). Catalysed by N-acetyl-D-muramate 6-phosphate phosphatase: LMM7_2841.
- UDP-glucose <=> UDP-alpha-D-galactose (R00291, EC 5.1.3.2). Catalysed by UDP-glucose 4-epimerase: galE (LMM7_2519).
- D-Glucosamine 6-phosphate => D-Fructose 6-phosphate. D-Glucosamine 6-phosphate + H2O <=> D-Fructose 6-phosphate + Ammonia (R00765, EC 3.5.99.6). Catalysed by glucosamine-6-phosphate deaminase: nagB (LMM7_0993), nagB (LMM7_2397).
- UDP-N-acetyl-alpha-D-glucosamine <=> UDP-N-acetyl-D-mannosamine (R00420, EC 5.1.3.14). Catalysed by UDP-N-acetylglucosamine 2-epimerase (non-hydrolysing): rffE (LMM7_2580).
- Chitin => N-Acetyl-D-glucosamine. Chitin + H2O <=> N-Acetyl-D-glucosamine + Chitin (R01206, EC 3.2.1.14). Catalysed by chitinase: chiB (LMM7_0142), chiA (LMM7_1976).
- N-Acetyl-D-mannosamine 6-phosphate <=> N-Acetyl-D-glucosamine 6-phosphate. N-Acetyl-D-glucosamine 6-phosphate <=> N-Acetyl-D-mannosamine 6-phosphate (R02087, EC 5.1.3.9). Catalysed by N-acylglucosamine-6-phosphate 2-epimerase: nanE (LMM7_2918).
- N-Acetyl-D-glucosamine 6-phosphate => D-Glucosamine 6-phosphate. N-Acetyl-D-glucosamine 6-phosphate + H2O <=> D-Glucosamine 6-phosphate + Acetate (R02059, EC 3.5.1.25). Catalysed by N-acetylglucosamine-6-phosphate deacetylase: nagA (LMM7_0992), nagA (LMM7_2210).
- N-Acetyl-D-glucosamine => N-Acetyl-D-glucosamine 6-phosphate. Protein N(pi)-phospho-L-histidine + N-Acetyl-D-glucosamine <=> Protein histidine + N-Acetyl-D-glucosamine 6-phosphate (R05199, EC 2.7.1.193). Catalysed by sugar PTS system EIIA component: crr (LMM7_1054).
- Chitin => Chitobiose. Chitin + H2O <=> Chitobiose + Chitin (R02334, EC 3.2.1.14). Catalysed by chitinase: chiB, chiA.
- N-Acetylmuramate => N-Acetylmuramic acid 6-phosphate. N-Acetylmuramate + Protein N(pi)-phospho-L-histidine <=> N-Acetylmuramic acid 6-phosphate + Protein histidine (R08559, EC 2.7.1.192). Catalysed by sugar PTS system EIIA component: crr.
- alpha-D-Glucose 6-phosphate <=> beta-D-Fructose 6-phosphate (R02740, EC 5.3.1.9). Catalysed by glucose-6-phosphate isomerase: pgi (LMM7_2411).
- alpha-D-Glucose 6-phosphate <=> D-Fructose 6-phosphate (R13199, EC 5.3.1.9). Catalysed by glucose-6-phosphate isomerase: pgi.
- D-Mannose => D-Mannose 6-phosphate. Protein N(pi)-phospho-L-histidine + D-Mannose <=> Protein histidine + D-Mannose 6-phosphate (R02630, EC 2.7.1.191). Catalysed by mannose PTS system EIIA component: manX (LMM7_2085), manX (LMM7_0809), LMM7_0021; mannose PTS system EIIAB component: manX_mptA (LMM7_0132); mannose PTS system EIIC component: manY (LMM7_0807), LMM7_0023, manY_mptC (LMM7_0133); mannose PTS system EIID component: manZ (LMM7_0806), LMM7_0024, manZ_mptD (LMM7_0134).
- D-Fructose => D-Fructose 6-phosphate. ATP + D-Fructose <=> ADP + D-Fructose 6-phosphate (R00760, EC 2.7.1.4). Catalysed by fructokinase: mak (LMM7_0845).
- D-Glucose => alpha-D-Glucose 6-phosphate. Protein N(pi)-phospho-L-histidine + D-Glucose <=> Protein histidine + alpha-D-Glucose 6-phosphate (R02738, EC 2.7.1.199). Catalysed by sugar PTS system EIIA component: crr.

The pathway described above: Amino sugar and nucleotide sugar metabolism - Listeria monocytogenes M7 (serotype 4a)
KEGG pathway lmq00520
Class: Metabolism > Glycan biosynthesis and metabolism

Modules complete in this genome
- UDP-Glc biosynthesis, Glc => UDP-Glc (M00549)
- UDP-GlcNAc biosynthesis, prokaryotes, Fru-6P => UDP-GlcNAc (M00909)
- UDP-MurNAc biosynthesis, Fru-6P => UDP-MurNAc (M00995)
